Glycine, serine and threonine metabolism in an organism or community that the file does not name
Subsystem of Model Exported from COBRA Toolbox (duartetorreserick/Genome-scale_metabolic_reconstruction), a genome-scale metabolic model of an organism or community that the file does not name. It holds 6 reactions and 7 genes.
The model file names no subsystems; reactions are grouped by the subsystem or pathway that their identifiers have in BiGG, VMH, KEGG or MetaCyc, so a group may be only a fragment of its pathway.

- H2O + 3-phospho-D-glycerate => phosphate + (R)-glycerate in the cytosol. 3-PHOSPHOGLYCERATE-PHOSPHATASE-RXN (EC 3.1.3.38), no gene assigned.
- L-serine => D-serine in the cytosol. 5.1.1.18-RXN, encoded by G_PHVUL.002G288200.
- D-serine => pyruvate + ammonium in the cytosol. D-serine ammonia-lyase (EC 4.3.1.18), encoded by G_PHVUL.002G288200.
- H2O + oxygen + glycine => ammonium + glyoxylate + hydrogen peroxide in the cytosol. 1.4.3.19-RXN, encoded by G_PHVUL.L001686.
- L-serine + (1S,2R)-1-C-(indol-3-yl)glycerol 3-phosphate <=> H2O + D-glyceraldehyde 3-phosphate + L-tryptophan in the cytosol. L-Serine hydro-lyase (adding indoleglycerol-phosphate) (EC 4.2.1.20), encoded by G_PHVUL.002G048100 or G_PHVUL.006G037600 or G_PHVUL.006G040500 or G_PHVUL.001G156200 or G_PHVUL.004G048300.
- L-serine => pyruvate + ammonium in the cytosol. 4.3.1.17-RXN, encoded by G_PHVUL.002G288200.